# Phenylalanine, tyrosine and tryptophan biosynthesis - Chlamydia trachomatis A/363
KEGG pathway ctrq00400
Organism: Chlamydia trachomatis A/363 (Prokaryotes > Bacteria > Chlamydiota > Chlamydia)
The steps and any description are KEGG's general ones. This genome's genes are matched to them by orthology.
Class: Metabolism > Amino acid metabolism

## Shikimate pathway, phosphoenolpyruvate + erythrose-4P => chorismate (module M00022, complete in this genome)
(1) Phosphoenolpyruvate + D-Erythrose 4-phosphate => 2-Dehydro-3-deoxy-D-arabino-heptonate 7-phosphate. Phosphoenolpyruvate + D-Erythrose 4-phosphate + H2O <=> 2-Dehydro-3-deoxy-D-arabino-heptonate 7-phosphate + Orthophosphate (R01826, EC 2.5.1.54). Catalysed by 3-deoxy-7-phosphoheptulonate synthase: A363_00409.
(2) 2-Dehydro-3-deoxy-D-arabino-heptonate 7-phosphate => 3-Dehydroquinate. 2-Dehydro-3-deoxy-D-arabino-heptonate 7-phosphate <=> 3-Dehydroquinate + Orthophosphate (R03083, EC 4.2.3.4). Catalysed by 3-dehydroquinate synthase: A363_00394.
(3) 3-Dehydroquinate <=> 3-Dehydroshikimate. 3-Dehydroquinate <=> 3-Dehydroshikimate + H2O (R03084, EC 4.2.1.10). Catalysed by 3-dehydroquinate dehydratase / shikimate dehydrogenase: A363_00395.
(4) 3-Dehydroshikimate <=> Shikimate. Shikimate + NADP+ <=> 3-Dehydroshikimate + NADPH + H+ (R02413, EC 1.1.1.25). Catalysed by 3-dehydroquinate dehydratase / shikimate dehydrogenase: A363_00395.
(5) Shikimate => Shikimate 3-phosphate. ATP + Shikimate <=> ADP + Shikimate 3-phosphate (R02412, EC 2.7.1.71). Catalysed by shikimate kinase: A363_00392.
(6) Shikimate 3-phosphate <=> 5-O-(1-Carboxyvinyl)-3-phosphoshikimate. Phosphoenolpyruvate + Shikimate 3-phosphate <=> Orthophosphate + 5-O-(1-Carboxyvinyl)-3-phosphoshikimate (R03460, EC 2.5.1.19). Catalysed by 3-phosphoshikimate 1-carboxyvinyltransferase: A363_00391.
(7) 5-O-(1-Carboxyvinyl)-3-phosphoshikimate => Chorismate. 5-O-(1-Carboxyvinyl)-3-phosphoshikimate <=> Chorismate + Orthophosphate (R01714, EC 4.2.3.5). Catalysed by chorismate synthase: A363_00393.

## Further reactions
  Indoleglycerol phosphate <=> L-Tryptophan. L-Serine + Indoleglycerol phosphate <=> L-Tryptophan + D-Glyceraldehyde 3-phosphate + H2O (R02722, EC 4.2.1.20). Catalysed by tryptophan synthase alpha chain: A363_00181; tryptophan synthase beta chain: A363_00179.
  Phenylpyruvate <=> L-Phenylalanine. L-Phenylalanine + 2-Oxoglutarate <=> Phenylpyruvate + L-Glutamate (R00694, EC 2.6.1.1). Catalysed by aspartate aminotransferase: A363_00684.
  3-(4-Hydroxyphenyl)pyruvate <=> L-Tyrosine. L-Tyrosine + 2-Oxoglutarate <=> 3-(4-Hydroxyphenyl)pyruvate + L-Glutamate (R00734, EC 2.6.1.1). Catalysed by aspartate aminotransferase: A363_00684.
  Indoleglycerol phosphate <=> Indole. Indoleglycerol phosphate <=> Indole + D-Glyceraldehyde 3-phosphate (R02340, EC 4.2.1.20). Catalysed by tryptophan synthase alpha chain: A363_00181; tryptophan synthase beta chain: A363_00179.
  Indole => L-Tryptophan. L-Serine + Indole <=> L-Tryptophan + H2O (R00674, EC 4.2.1.20). Catalysed by tryptophan synthase alpha chain: A363_00181; tryptophan synthase beta chain: A363_00179.

## Modules complete in this genome
  Shikimate pathway, phosphoenolpyruvate + erythrose-4P => chorismate (M00022)
